# Cardiolipin Biosynthesis CL(12:0/i-17:0/19:0/a-21:0) (SMP0268819, PW270613)

Organism: Mus musculus
Category: Metabolite Pathway / Metabolic
Propagated by homology from PW196118

## Description
Cardiolipin (CL) is an important component of the inner mitochondrial membrane where it constitutes about 20% of the total lipid composition. It is essential for the optimal function of numerous enzymes that are involved in mitochondrial energy metabolism (Wikipedia). Cardiolipin biosynthesis occurs mainly in the mitochondria, but there also exists an alternative synthesis route for CDP-diacylglycerol that takes place in the endoplasmic reticulum. This second route may supplement this pathway. All membrane-localized enzymes are coloured dark green in the image. First, dihydroxyacetone phosphate (or glycerone phosphate) from glycolysis is used by the cytosolic enzyme glycerol-3-phosphate dehydrogenase [NAD(+)] to synthesize sn-glycerol 3-phosphate. Second, the mitochondrial outer membrane enzyme glycerol-3-phosphate acyltransferase esterifies an acyl-group to the sn-1 position of sn-glycerol 3-phosphate to form 1-acyl-sn-glycerol 3-phosphate (lysophosphatidic acid or LPA). Third, the enzyme 1-acyl-sn-glycerol-3-phosphate acyltransferase converts LPA into phosphatidic acid (PA or 1,2-diacyl-sn-glycerol 3-phosphate) by esterifying an acyl-group to the sn-2 position of the glycerol backbone. PA is then transferred to the inner mitochondrial membrane to continue cardiolipin synthesis. Fourth, magnesium-dependent phosphatidate cytidylyltransferase catalyzes the conversion of PA into CDP-diacylglycerol. Fifth, CDP-diacylglycerol--glycerol-3-phosphate 3-phosphatidyltransferase synthesizes phosphatidylglycerophosphate (PGP). Sixth, phosphatidylglycerophosphatase and protein-tyrosine phosphatase dephosphorylates PGP to form phosphatidylglycerol (PG). Last, cardiolipin synthase catalyzes the synthesis of cardiolipin by transferring a phosphatidyl group from a second CDP-diacylglycerol to PG. It requires a divalent metal cation cofactor.

## References
PMID 3027100, PMID 3755721, PMID 3015943, PMID 1721057, PMID 16682971, PMID 16141072